A KEGG organism pathway
Organism: Buchnera aphidicola (Cinara tujafilina) (Prokaryotes > Bacteria > Enterobacteria > Buchnera)
Derived from the reference map by orthology, which does not show that the pathway is active here.
Only part of this genome's gene assignments is listed here.

[Reaction sequence 1]
1) Octanoyl-[acp] => [Lipoyl-carrier protein E2]-N6-octanoyl-L-lysine. Octanoyl-[acp] + Lipoyl-carrier protein E2 <=> [Lipoyl-carrier protein E2]-N6-octanoyl-L-lysine + Acyl-carrier protein (R12427, EC 2.3.1.181). Catalysed by lipoyl(octanoyl) transferase: lipB (BCTU_175).
2) [Lipoyl-carrier protein E2]-N6-octanoyl-L-lysine => Enzyme N6-(dihydrolipoyl)lysine. [Lipoyl-carrier protein E2]-N6-octanoyl-L-lysine + [Fe-S] cluster scaffold protein carrying a [4Fe-4S]2+ cluster + 2 S-Adenosyl-L-methionine + 2 Reduced [2Fe-2S] ferredoxin + 8 H+ <=> Enzyme N6-(dihydrolipoyl)lysine + [Fe-S] cluster scaffold protein + 2 Hydrogen sulfide + 4 Fe2+ + 2 L-Methionine + 2 5'-Deoxyadenosine + 2 Oxidized [2Fe-2S] ferredoxin (R12423, EC 2.8.1.8). Catalysed by lipoyl synthase: lipA (BCTU_176).
3) From the substrate of step 1: Octanoyl-[acp] => [Glycine cleavage system H]-N6-octanoyl-L-lysine. Octanoyl-[acp] + Glycine cleavage system H <=> [Glycine cleavage system H]-N6-octanoyl-L-lysine + Acyl-carrier protein (R12428, EC 2.3.1.181). Catalysed by lipoyl(octanoyl) transferase: lipB.
4) [Glycine cleavage system H]-N6-octanoyl-L-lysine => Dihydrolipoylprotein. [Glycine cleavage system H]-N6-octanoyl-L-lysine + [Fe-S] cluster scaffold protein carrying a [4Fe-4S]2+ cluster + 2 S-Adenosyl-L-methionine + 2 Reduced [2Fe-2S] ferredoxin + 8 H+ <=> Dihydrolipoylprotein + [Fe-S] cluster scaffold protein + 2 Hydrogen sulfide + 4 Fe2+ + 2 L-Methionine + 2 5'-Deoxyadenosine + 2 Oxidized [2Fe-2S] ferredoxin (R12424, EC 2.8.1.8). Catalysed by lipoyl synthase: lipA.

[Reaction sequence 2 (genes listed for only part of it)]
1) Malonyl-[acyl-carrier protein] => Malonyl-[acp] methyl ester. Reaction R09543.
2) Malonyl-[acp] methyl ester => 3-Ketoglutaryl-[acp] methyl ester. Malonyl-[acp] methyl ester + Malonyl-[acyl-carrier protein] <=> 3-Ketoglutaryl-[acp] methyl ester + CO2 + Acyl-carrier protein (R10115, EC 2.3.1.41). Catalysed by 3-oxoacyl-[acyl-carrier-protein] synthase I: fabB (BCTU_057).
3) 3-Ketoglutaryl-[acp] methyl ester => 3-Hydroxyglutaryl-[acp] methyl ester. 3-Ketoglutaryl-[acp] methyl ester + NADPH + H+ <=> 3-Hydroxyglutaryl-[acp] methyl ester + NADP+ (R10116, EC 1.1.1.100). Catalysed by 3-oxoacyl-[acyl-carrier protein] reductase: fabG (BCTU_229).
4) 3-Hydroxyglutaryl-[acp] methyl ester => Enoylglutaryl-[acp] methyl ester. 3-Hydroxyglutaryl-[acp] methyl ester <=> Enoylglutaryl-[acp] methyl ester + H2O (R10117, EC 4.2.1.59). Catalysed by 3-hydroxyacyl-[acyl-carrier-protein] dehydratase: fabZ (BCTU_150).
5) Enoylglutaryl-[acp] methyl ester => Glutaryl-[acp] methyl ester. Enoylglutaryl-[acp] methyl ester + NADPH + H+ <=> Glutaryl-[acp] methyl ester + NADP+ (R10118, EC 1.3.1.10). Catalysed by enoyl-[acyl-carrier protein] reductase I: fabI (BCTU_172).
6) Glutaryl-[acp] methyl ester => 3-Ketopimeloyl-[acp] methyl ester. Glutaryl-[acp] methyl ester + Malonyl-[acyl-carrier protein] <=> 3-Ketopimeloyl-[acp] methyl ester + CO2 + Acyl-carrier protein (R10119, EC 2.3.1.41). Catalysed by 3-oxoacyl-[acyl-carrier-protein] synthase I: fabB.
7) 3-Ketopimeloyl-[acp] methyl ester => 3-Hydroxypimeloyl-[acp] methyl ester. 3-Ketopimeloyl-[acp] methyl ester + NADPH + H+ <=> 3-Hydroxypimeloyl-[acp] methyl ester + NADP+ (R10120, EC 1.1.1.100). Catalysed by 3-oxoacyl-[acyl-carrier protein] reductase: fabG.
8) 3-Hydroxypimeloyl-[acp] methyl ester => Enoylpimeloyl-[acp] methyl ester. 3-Hydroxypimeloyl-[acp] methyl ester <=> Enoylpimeloyl-[acp] methyl ester + H2O (R10121, EC 4.2.1.59). Catalysed by 3-hydroxyacyl-[acyl-carrier-protein] dehydratase: fabZ.
9) Enoylpimeloyl-[acp] methyl ester => Pimeloyl-[acyl-carrier protein] methyl ester. Enoylpimeloyl-[acp] methyl ester + NADPH + H+ <=> Pimeloyl-[acyl-carrier protein] methyl ester + NADP+ (R10122, EC 1.3.1.10). Catalysed by enoyl-[acyl-carrier protein] reductase I: fabI.
10) Pimeloyl-[acyl-carrier protein] methyl ester => Pimeloyl-[acyl-carrier protein]. Pimeloyl-[acyl-carrier protein] methyl ester + H2O <=> Pimeloyl-[acyl-carrier protein] + Methanol (R09725, EC 3.1.1.85). Catalysed by pimeloyl-[acyl-carrier protein] methyl ester esterase: bioH (BCTU_367).

[Reaction sequence 3 (genes listed for only part of it)]
1) Tetrahydrofolate => 5,10-Methylenetetrahydrofolate. 5,10-Methylenetetrahydrofolate + Glycine + H2O <=> Tetrahydrofolate + L-Serine (R00945, EC 2.1.2.1). Catalysed by glycine hydroxymethyltransferase: glyA (BCTU_189).
2) 5,10-Methylenetetrahydrofolate <=> 5,10-Methenyltetrahydrofolate. 5,10-Methylenetetrahydrofolate + NADP+ <=> 5,10-Methenyltetrahydrofolate + NADPH (R01220, EC 1.5.1.5). Catalysed by methylenetetrahydrofolate dehydrogenase (NADP+) / methenyltetrahydrofolate cyclohydrolase: folD (BCTU_316).
3) 5,10-Methenyltetrahydrofolate <=> 10-Formyltetrahydrofolate. 5,10-Methenyltetrahydrofolate + H2O <=> 10-Formyltetrahydrofolate + H+ (R01655, EC 3.5.4.9). Catalysed by methylenetetrahydrofolate dehydrogenase (NADP+) / methenyltetrahydrofolate cyclohydrolase: folD.
4) 10-Formyltetrahydrofolate => Tetrahydrofolate. Reaction R00943.

[Further reactions]
- L-Glutamate => L-Glutamyl-tRNA(Glu). tRNA(Glu) + L-Glutamate + ATP <=> L-Glutamyl-tRNA(Glu) + Diphosphate + AMP (R05578, EC 6.1.1.17). Catalysed by glutamyl-tRNA synthetase: gltX (BCTU_041).
- 2-Oxo-3-hydroxy-4-phosphobutanoate <=> O-Phospho-4-hydroxy-L-threonine. O-Phospho-4-hydroxy-L-threonine + 2-Oxoglutarate <=> 2-Oxo-3-hydroxy-4-phosphobutanoate + L-Glutamate (R05085, EC 2.6.1.52). Catalysed by phosphoserine aminotransferase: serC (BCTU_202).
- L-Glutamine => Carbamoyl phosphate. 2 ATP + L-Glutamine + HCO3- + H2O <=> 2 ADP + Orthophosphate + L-Glutamate + Carbamoyl phosphate (R00575, EC 6.3.5.5). Catalysed by carbamoyl-phosphate synthase large subunit: carB (BCTU_094); carbamoyl-phosphate synthase small subunit: carA (BCTU_095).
- AMP => ADP. ATP + AMP <=> 2 ADP (R00127, EC 2.7.4.3). Catalysed by adenylate kinase: adk (BCTU_314).
- Heme => Heme O. Heme + H2O + trans,trans-Farnesyl diphosphate <=> Heme O + Diphosphate (R07411, EC 2.5.1.141). Catalysed by heme o synthase: cyoE (BCTU_302).
- Enzyme N6-(dihydrolipoyl)lysine <=> Enzyme N6-(lipoyl)lysine. Enzyme N6-(dihydrolipoyl)lysine + NAD+ <=> Enzyme N6-(lipoyl)lysine + NADH + H+ (R07618, EC 1.8.1.4). Catalysed by dihydrolipoyl dehydrogenase: lpdA (BCTU_137).
- L-Cysteine => [Enzyme]-S-sulfanylcysteine. [Enzyme]-cysteine + L-Cysteine <=> [Enzyme]-S-sulfanylcysteine + L-Alanine (R07460, EC 2.8.1.7). Catalysed by cysteine desulfurase: iscS (BCTU_398).

Name of this pathway: Biosynthesis of cofactors - Buchnera aphidicola (Cinara tujafilina)
KEGG pathway baj01240
Class: Pathway map

[Modules complete in this genome]
- Lipoic acid biosynthesis, plants and bacteria, octanoyl-ACP => dihydrolipoyl-E2/H (M00881)
